Cardiolipin Biosynthesis CL(11:0/11:0/13:0/i-16:0) (SMP0256903)

Organism: Mus musculus
Category: Metabolite Pathway / Metabolic

Summary:
Cardiolipin (CL) is an important component of the inner mitochondrial membrane where it constitutes about 20% of the total lipid composition. It is essential for the optimal function of numerous enzymes that are involved in mitochondrial energy metabolism (Wikipedia). Cardiolipin biosynthesis occurs mainly in the mitochondria, but there also exists an alternative synthesis route for CDP-diacylglycerol that takes place in the endoplasmic reticulum. This second route may supplement this pathway. All membrane-localized enzymes are coloured dark green in the image. First, dihydroxyacetone phosphate (or glycerone phosphate) from glycolysis is used by the cytosolic enzyme glycerol-3-phosphate dehydrogenase [NAD(+)] to synthesize sn-glycerol 3-phosphate. Second, the mitochondrial outer membrane enzyme glycerol-3-phosphate acyltransferase esterifies an acyl-group to the sn-1 position of sn-glycerol 3-phosphate to form 1-acyl-sn-glycerol 3-phosphate (lysophosphatidic acid or LPA). Third, the enzyme 1-acyl-sn-glycerol-3-phosphate acyltransferase converts LPA into phosphatidic acid (PA or 1,2-diacyl-sn-glycerol 3-phosphate) by esterifying an acyl-group to the sn-2 position of the glycerol backbone. PA is then transferred to the inner mitochondrial membrane to continue cardiolipin synthesis. Fourth, magnesium-dependent phosphatidate cytidylyltransferase catalyzes the conversion of PA into CDP-diacylglycerol. Fifth, CDP-diacylglycerol--glycerol-3-phosphate 3-phosphatidyltransferase synthesizes phosphatidylglycerophosphate (PGP). Sixth, phosphatidylglycerophosphatase and protein-tyrosine phosphatase dephosphorylates PGP to form phosphatidylglycerol (PG). Last, cardiolipin synthase catalyzes the synthesis of cardiolipin by transferring a phosphatidyl group from a second CDP-diacylglycerol to PG. It requires a divalent metal cation cofactor.

Proteins:
Glycerol-3-phosphate dehydrogenase [NAD(+)], cytoplasmic (Gpd1, P13707); Glycerol-3-phosphate dehydrogenase [NAD(+)], cytoplasmic (Gpd1, Q5DTS5); 1-Acyl-sn-glycerol-3-phosphate acyltransferase epsilon (Agpat5, Q9D1E8); 1-acyl-sn-glycerol-3-phosphate acyltransferase epsilon (Agpat5, Q8CGN6); Phosphatidate cytidylyltransferase 2 (Cds2, Q99L43); Phosphatidate cytidylyltransferase 2 (Cds2, Q6NSU1); CDP-diacylglycerol--glycerol-3-phosphate 3-phosphatidyltransferase, mitochondrial (Pgs1, Q8BHF7); CDP-diacylglycerol--glycerol-3-phosphate 3-phosphatidyltransferase, mitochondrial (Pgs1, Q8R4R7); Phosphatidylglycerophosphatase and protein-tyrosine phosphatase 1 (Ptpmt1, Q66GT5); Phosphatidylglycerophosphatase and protein-tyrosine phosphatase 1 (Ptpmt1, Q9D622); Glycerol-3-phosphate acyltransferase; Cardiolipin synthase

Genes in the diagram:
Gpam, Crls1

Metabolites:
Coenzyme A; Cytidine monophosphate; Cytidine triphosphate; Dihydroxyacetone phosphate; Glycerol 3-phosphate; Hydrogen Ion; NAD; NADH; PG(16:0/16:0); Phosphate; Pyrophosphate; Undecanoyl-CoA; Water

Reactions among these elements:
1. Dihydroxyacetone phosphate + NADH => Glycerol 3-phosphate + NAD; enzyme: Glycerol-3-phosphate dehydrogenase [NAD(+)], cytoplasmic (Gpd1)

References:
PMID 3027100, PMID 3755721, PMID 3015943, PMID 1721057, PMID 16682971, PMID 16141072